Glyoxylate Metabolism in an organism or community that the file does not name
Subsystem of task3_part1 (Omid-SH/COBRA-toolbox), a genome-scale metabolic model of an organism or community that the file does not name. It holds 4 reactions.
The model file names no subsystems; reactions are grouped by the subsystem or pathway that their identifiers have in BiGG, VMH, KEGG or MetaCyc, so a group may be only a fragment of its pathway.

1. Glyoxalate carboligase, EC 4.1.1.47
   2 Glyoxylate + H+ => 2-Hydroxy-3-oxopropanoate + CO2  (cytosol)

2. Glycerate kinase, EC 2.7.1.31
   ATP C10H12N5O13P3 + (R)-Glycerate => 3-Phospho-D-glycerate + ADP C10H12N5O10P2 + H+  (cytosol)

3. Glycolate dehydrogenase (NAD), EC 1.1.1.26, 1.1.1.29, 1.1.1.79
   Glyoxylate + H+ + Nicotinamide adenine dinucleotide - reduced => Glycolate C2H3O3 + Nicotinamide adenine dinucleotide  (cytosol)

4. Glycolate dehydrogenase (NADP), EC 1.1.1.79
   Glyoxylate + H+ + Nicotinamide adenine dinucleotide phosphate - reduced => Glycolate C2H3O3 + Nicotinamide adenine dinucleotide phosphate  (cytosol)